Purine metabolism in an organism or community that the file does not name
Subsystem of Model Exported from COBRA Toolbox (emilpaulitz/PCM), a genome-scale metabolic model of an organism or community that the file does not name. It holds 56 reactions and 25 genes.

reaction | equation | compartment | EC | gene rule | PMID
R04559_EXP_1: 1-(5'-phosphoribosyl)-5-amino-4-(N-succinocarboxamide)-imidazole AMP-lyase | (2S)-2-[5-amino-1-(5-O-phosphonato-beta-D-ribosyl)imidazole-4-carboxamido]succinate + 1.83415 prot_G00062 -> 5-amino-1-(5-phospho-D-ribosyl)imidazole-4-carboxamide + Fumarate | chloroplast | 4.3.2.2 | ATAre_1_1G41030 | -
R04559_EXP_2: 1-(5'-phosphoribosyl)-5-amino-4-(N-succinocarboxamide)-imidazole AMP-lyase | (2S)-2-[5-amino-1-(5-O-phosphonato-beta-D-ribosyl)imidazole-4-carboxamido]succinate + 1.85504 prot_G00967 -> 5-amino-1-(5-phospho-D-ribosyl)imidazole-4-carboxamide + Fumarate | chloroplast | 4.3.2.2 | ATAre_1_4G25660 | -
IMPAL_h: IMP_L-Aspartate ligase | Aspartate + Inosine 5-Monophosphate + Guanosine triphosphate + 2.22742 prot_G00889 -> Orthophosphate + 2 H+, proton + adenylo-succinate + Guanosine diphosphate | chloroplast | 6.3.4.4 | ATAre_1_3G52480 | -
R00181: AMP aminohydrolase | Adenosine 5-monophosphate + H2O, water + H+, proton + 0.448197 prot_standard -> Inosine 5-Monophosphate + Ammonia | chloroplast | 3.5.4.17, 3.5.4.6 | - | -
R01127: IMP 1,2-hydrolase (decyclizing) | H2O, water + Inosine 5-Monophosphate + 1.74961 prot_G00644 -> 5-Formamidoimidazole-4-carboxamide ribotide | chloroplast | 3.5.4.10 | ATAre_1_2G33330 | -
R01127_REV: IMP 1,2-hydrolase (decyclizing) (reversible) | 5-Formamidoimidazole-4-carboxamide ribotide + 1.74961 prot_G00644 -> H2O, water + Inosine 5-Monophosphate | chloroplast | 3.5.4.10 | ATAre_1_2G33330 | -
R00087: ATP pyrophosphohydrolase | H2O, water + Adenosine 5-triphosphate + 0.448197 prot_standard -> Adenosine 5-monophosphate + Diphosphate, Pyrophosphate + H+, proton | chloroplast | 3.1.4.1, 3.6.1.8, 3.6.1.9 | - | -
R00127: ATP:AMP phosphotransferase | Adenosine 5-monophosphate + Adenosine 5-triphosphate + 0.0171976 prot_G01242 -> 2 Adenosine 5-diphosphate | chloroplast | 2.7.4.3 | ATAre_1_5G35080 | -
R00127_REV: ATP:AMP phosphotransferase (reversible) | 2 Adenosine 5-diphosphate + 0.0171976 prot_G01242 -> Adenosine 5-monophosphate + Adenosine 5-triphosphate | chloroplast | 2.7.4.3 | ATAre_1_5G35080 | -
R00183: adenosine 5'-monophosphate phosphohydrolase | Adenosine 5-monophosphate + H2O, water + 0.448197 prot_standard -> Orthophosphate + Adenosine | chloroplast | 3.1.3.5 | - | -
R00185: ATP:adenosine 5'-phosphotransferase | Adenosine 5-triphosphate + Adenosine + 0.448197 prot_standard -> Adenosine 5-monophosphate + Adenosine 5-diphosphate + H+, proton | chloroplast | 2.7.1.20 | - | -
R00190: AMP:diphosphate phospho-D-ribosyltransferase | Adenosine 5-monophosphate + Diphosphate, Pyrophosphate + 0.0271564 prot_P31166 -> Adenine + 5-Phosphoribosyl 1-pyrophosphate | chloroplast | 2.4.2.7 | At1g27450 | -
R00190_REV: AMP:diphosphate phospho-D-ribosyltransferase (reversible) | Adenine + 5-Phosphoribosyl 1-pyrophosphate + 0.785876 prot_P31166 -> Adenosine 5-monophosphate + Diphosphate, Pyrophosphate | chloroplast | 2.4.2.7 | At1g27450 | -
R00336_REV: guanosine-3',5'-bis(diphosphate) 3'-diphosphohydrolase (reversible) | Diphosphate, Pyrophosphate + H+, proton + Guanosine diphosphate + 0.448197 prot_standard -> H2O, water + Guanosine 3',5'-bis(diphosphate) | chloroplast | 3.1.7.2 | - | -
R00335: GTP phosphohydrolase | H2O, water + Guanosine triphosphate + 0.448197 prot_standard -> Orthophosphate + H+, proton + Guanosine diphosphate | chloroplast | 3.6.1.5, 3.6.5.1, 3.6.5.2, 3.6.5.3 | - | -
R00332_REV: ATP:GMP phosphotransferase (reversible) | Adenosine 5-diphosphate + 2 H+, proton + Guanosine diphosphate + 0.126103 prot_Q94JM2 -> Adenosine 5-triphosphate + GMP | chloroplast | 2.7.4.8 | At3g06200 | -
R00330: ATP:GDP phosphotransferase | Adenosine 5-triphosphate + Guanosine diphosphate + 0.00284732 prot_G01474 -> Adenosine 5-diphosphate + Guanosine triphosphate | chloroplast | 2.7.4.6 | ATAre_1_5G61000 | -
R00722_REV: ATP:IDP phosphotransferase (reversible) | Adenosine 5-diphosphate + ITP + 0.00284732 prot_G01474 -> Adenosine 5-triphosphate + H+, proton + IDP | chloroplast | 2.7.4.6 | ATAre_1_5G61000 | -
R00332: ATP:GMP phosphotransferase | Adenosine 5-triphosphate + GMP + 0.126103 prot_Q94JM2 -> Adenosine 5-diphosphate + 2 H+, proton + Guanosine diphosphate | chloroplast | 2.7.4.8 | At3g06200 | -
R02017: 2'-deoxyadenosine 5'-diphosphate:oxidized-thioredoxin 2'-oxidoreductase | Adenosine 5-diphosphate + Thioredoxin + 0.448197 prot_standard -> H2O, water + dADP + Thioredoxin disulfide | chloroplast | 1.17.4.1 | - | -
R00336: guanosine-3',5'-bis(diphosphate) 3'-diphosphohydrolase | H2O, water + Guanosine 3',5'-bis(diphosphate) + 0.448197 prot_standard -> Diphosphate, Pyrophosphate + H+, proton + Guanosine diphosphate | chloroplast | 3.1.7.2 | - | -
R01072_EXP_1: 5-phosphoribosylamine:diphosphate phospho-alpha-D-ribosyltransferase (glutamate-amidating) | Diphosphate, Pyrophosphate + Glutamate + 5-phospho-beta-D-ribosylaminium + 0.00689196 prot_G00509 -> H2O, water + Glutamine + 5-Phosphoribosyl 1-pyrophosphate | chloroplast | 2.4.2.14 | ATAre_1_2G16350 | -
R01054_EXP_1: ADP-ribose ribophosphohydrolase | H2O, water + ADP-ribose + 71.2824 prot_P93740 -> Adenosine 5-monophosphate + 4 H+, proton + D-Ribose 5-phosphate | chloroplast | 3.6.1.13, 3.6.1.21, 3.6.1.53 | At2g42070 | -
R00509_EXP_1: ATP:adenylylsulfate 3'-phosphotransferase | Adenosine 5-triphosphate + 3 H+, proton + Adenosine 5-phosphosulfate + 0.165483 prot_Q43295 -> Adenosine 5-diphosphate + 3'-Phosphoadenylyl sulfate | chloroplast | 2.7.1.25 | At2g14750 | -
R00509_EXP_2: ATP:adenylylsulfate 3'-phosphotransferase | Adenosine 5-triphosphate + 3 H+, proton + Adenosine 5-phosphosulfate + 0.17765 prot_O49196 -> Adenosine 5-diphosphate + 3'-Phosphoadenylyl sulfate | chloroplast | 2.7.1.25 | At4g39940 | -
R00509_EXP_3: ATP:adenylylsulfate 3'-phosphotransferase | Adenosine 5-triphosphate + 3 H+, proton + Adenosine 5-phosphosulfate + 0.18925 prot_Q84JF0 -> Adenosine 5-diphosphate + 3'-Phosphoadenylyl sulfate | chloroplast | 2.7.1.25 | At5g67520 | -
R00722: ATP:IDP phosphotransferase | Adenosine 5-triphosphate + H+, proton + IDP + 0.00284732 prot_G01474 -> Adenosine 5-diphosphate + ITP | chloroplast | 2.7.4.6 | ATAre_1_5G61000 | -
R01057_REV: D-Ribose 1,5-phosphomutase (reversible) | 2 H+, proton + D-Ribose 5-phosphate + 0.0474518 prot_Q9SCY0 -> alpha-D-Ribose 1-phosphate | chloroplast | 5.4.2.2 | At5g51820 | -
R01057: D-Ribose 1,5-phosphomutase | alpha-D-Ribose 1-phosphate + 0.0474518 prot_Q9SCY0 -> 2 H+, proton + D-Ribose 5-phosphate | chloroplast | 5.4.2.2 | At5g51820 | -
R01130: IMP:NAD+ oxidoreductase | H2O, water + H+, proton + Inosine 5-Monophosphate + NAD+ + 0.448197 prot_standard -> NADH + Xanthosine 5'-phosphate | chloroplast | 1.1.1.205 | - | -
R01130_REV: IMP:NAD+ oxidoreductase (reversible) | NADH + Xanthosine 5'-phosphate + 0.448197 prot_standard -> H2O, water + H+, proton + Inosine 5-Monophosphate + NAD+ | chloroplast | 1.1.1.205 | - | -
R01054_EXP_2: ADP-ribose ribophosphohydrolase | H2O, water + ADP-ribose + 79.2917 prot_Q9SZ63 -> Adenosine 5-monophosphate + 4 H+, proton + D-Ribose 5-phosphate | chloroplast | 3.6.1.13, 3.6.1.21, 3.6.1.53 | At4g11980 | -
R01228: ATP:guanosine 5'-phosphotransferase | Adenosine 5-triphosphate + H+, proton + Guanosine + 0.448197 prot_standard -> Adenosine 5-diphosphate + GMP | chloroplast | 2.7.1.73 | - | -
R01227: guanosine 5'-monophosphate phosphohydrolase | H2O, water + GMP + 0.448197 prot_standard -> Orthophosphate + 2 H+, proton + Guanosine | chloroplast | 3.1.3.5 | - | -
R01857_EXP_1: ATP:dGDP phosphotransferase | Adenosine 5-triphosphate + H+, proton + dGDP + 0.00342846 prot_O49203 -> Adenosine 5-diphosphate + dGTP | chloroplast | 2.7.4.6 | At4g11010 | -
R01857_EXP_2: ATP:dGDP phosphotransferase | Adenosine 5-triphosphate + H+, proton + dGDP + 0.00343365 prot_Q8LAH8 -> Adenosine 5-diphosphate + dGTP | chloroplast | 2.7.4.6 | At4g23900 | -
R01857_EXP_3: ATP:dGDP phosphotransferase | Adenosine 5-triphosphate + H+, proton + dGDP + 0.00340394 prot_O64903 -> Adenosine 5-diphosphate + dGTP | chloroplast | 2.7.4.6 | At5g63310 | -
R02019: 2'-deoxyguanosine 5'-diphosphate:oxidized-thioredoxin 2'-oxidoreductase | 3 H+, proton + Thioredoxin + Guanosine diphosphate + 0.448197 prot_standard -> H2O, water + Thioredoxin disulfide + dGDP | chloroplast | 1.17.4.1 | - | -
R01072_REV_EXP_1: 5-phosphoribosylamine:diphosphate phospho-alpha-D-ribosyltransferase (glutamate-amidating) (reversible) | H2O, water + Glutamine + 5-Phosphoribosyl 1-pyrophosphate + 0.00689196 prot_G00509 -> Diphosphate, Pyrophosphate + Glutamate + 5-phospho-beta-D-ribosylaminium | chloroplast | 2.4.2.14 | ATAre_1_2G16350 | -
R01072_EXP_2: 5-phosphoribosylamine:diphosphate phospho-alpha-D-ribosyltransferase (glutamate-amidating) | Diphosphate, Pyrophosphate + Glutamate + 5-phospho-beta-D-ribosylaminium + 0.00679554 prot_G01094 -> H2O, water + Glutamine + 5-Phosphoribosyl 1-pyrophosphate | chloroplast | 2.4.2.14 | ATAre_1_4G41440 | -
R01072_REV_EXP_2: 5-phosphoribosylamine:diphosphate phospho-alpha-D-ribosyltransferase (glutamate-amidating) (reversible) | H2O, water + Glutamine + 5-Phosphoribosyl 1-pyrophosphate + 0.00679554 prot_G01094 -> Diphosphate, Pyrophosphate + Glutamate + 5-phospho-beta-D-ribosylaminium | chloroplast | 2.4.2.14 | ATAre_1_4G41440 | -
R01072_EXP_3: 5-phosphoribosylamine:diphosphate phospho-alpha-D-ribosyltransferase (glutamate-amidating) | Diphosphate, Pyrophosphate + Glutamate + 5-phospho-beta-D-ribosylaminium + 0.00647596 prot_G01100 -> H2O, water + Glutamine + 5-Phosphoribosyl 1-pyrophosphate | chloroplast | 2.4.2.14 | ATAre_1_4G45370 | -
R01072_REV_EXP_3: 5-phosphoribosylamine:diphosphate phospho-alpha-D-ribosyltransferase (glutamate-amidating) (reversible) | H2O, water + Glutamine + 5-Phosphoribosyl 1-pyrophosphate + 0.00647596 prot_G01100 -> Diphosphate, Pyrophosphate + Glutamate + 5-phospho-beta-D-ribosylaminium | chloroplast | 2.4.2.14 | ATAre_1_4G45370 | -
R01231: xanthosine-5'-phosphate:L-glutamine amido-ligase (AMP-forming) | H2O, water + Adenosine 5-triphosphate + Glutamine + Xanthosine 5'-phosphate + 0.448197 prot_standard -> Adenosine 5-monophosphate + Diphosphate, Pyrophosphate + Glutamate + 2 H+, proton + GMP | chloroplast | 6.3.5.2 | - | -
R04209: 1-(5-phospho-D-ribosyl)-5-amino-4-imidazolecarboxylate carboxy-lyase | H+, proton + 5-amino-1-(5-phosphonato-D-ribosyl)imidazolium-4-carboxylate + 0.209798 prot_G00409 -> 5-Aminoimidazole ribonucleotide + CO2, carbon dioxide | chloroplast | 4.1.1.21 | ATAre_1_2G35900 | -
R04209_REV: 1-(5-phospho-D-ribosyl)-5-amino-4-imidazolecarboxylate carboxy-lyase (reversible) | 5-Aminoimidazole ribonucleotide + CO2, carbon dioxide + 0.209798 prot_G00409 -> H+, proton + 5-amino-1-(5-phosphonato-D-ribosyl)imidazolium-4-carboxylate | chloroplast | 4.1.1.21 | ATAre_1_2G35900 | -
R01885: rxn01375 | H2O, water + ADP-ribose + 1.50063 prot_Q9SZ63 -> Adenosine 5-monophosphate + 2 H+, proton + alpha-D-Ribose 1-phosphate | chloroplast | 3.6.1.21 | At4g11980 | -
R01230: xanthosine-5'-phosphate:ammonia ligase (AMP-forming) | Adenosine 5-triphosphate + Xanthosine 5'-phosphate + Ammonia + 0.448197 prot_standard -> Adenosine 5-monophosphate + Diphosphate, Pyrophosphate + 2 H+, proton + GMP | chloroplast | 6.3.5.2 | - | -
R01137: ATP:dADP phosphotransferase | Adenosine 5-triphosphate + dADP + 0.00284732 prot_G01474 -> Adenosine 5-diphosphate + dATP | chloroplast | 2.7.4.6 | ATAre_1_5G61000 | -
R00429_EXP_1: ATP:GTP 3'-diphosphotransferase | Adenosine 5-triphosphate + Guanosine triphosphate + 0.174355 prot_Q9SYH1 -> Adenosine 5-monophosphate + Guanosine 3'-diphosphate 5'-triphosphate | chloroplast | 2.7.6.5 | At1g54130 | -
R00429_EXP_2: ATP:GTP 3'-diphosphotransferase | Adenosine 5-triphosphate + Guanosine triphosphate + 0.172887 prot_Q9LVJ3 -> Adenosine 5-monophosphate + Guanosine 3'-diphosphate 5'-triphosphate | chloroplast | 2.7.6.5 | At3g14050 | -
R00429_EXP_3: ATP:GTP 3'-diphosphotransferase | Adenosine 5-triphosphate + Guanosine triphosphate + 0.145621 prot_Q84R11 -> Adenosine 5-monophosphate + Guanosine 3'-diphosphate 5'-triphosphate | chloroplast | 2.7.6.5 | At3g17470 | -
R00429_EXP_4: ATP:GTP 3'-diphosphotransferase | Adenosine 5-triphosphate + Guanosine triphosphate + 0.215857 prot_F4JHA2 -> Adenosine 5-monophosphate + Guanosine 3'-diphosphate 5'-triphosphate | chloroplast | 2.7.6.5 | At4g02260 | -
R06974: formate:N1-(5-phospho-beta-D-ribosyl)glycinamide ligase (ADP-forming) | Adenosine 5-triphosphate + Formate + 5-phosphoribosylglycineamide + 0.448197 prot_standard -> Adenosine 5-diphosphate + Orthophosphate + H+, proton + 5-phosphoribosyl-formylglycinamide | chloroplast | 6.3.1.21 | - | -
R01083_EXP_1: N6-(1,2-dicarboxyethyl)AMP AMP-lyase (fumarate-forming) | adenylo-succinate + 1.83415 prot_G00062 -> Adenosine 5-monophosphate + Fumarate | chloroplast | 4.3.2.2 | ATAre_1_1G41030 | -
R01083_EXP_2: N6-(1,2-dicarboxyethyl)AMP AMP-lyase (fumarate-forming) | adenylo-succinate + 1.85504 prot_G00967 -> Adenosine 5-monophosphate + Fumarate | chloroplast | 4.3.2.2 | ATAre_1_4G25660 | -